photosynthetic 3-hydroxybutanoate biosynthesis (engineered) in an organism or community that the file does not name
Subsystem of output_orthofinder_from_IAI1 (PaulineGHG/aucomana), a genome-scale metabolic model of an organism or community that the file does not name. It holds 4 reactions and 8 genes.

reaction | equation | compartment | EC | gene rule | PMID
2PGADEHYDRAT-RXN: enolase | 2-phospho-D-glycerate <=> H2O + phosphoenolpyruvate | cytosol | - | (EC042_1728) or (EC042_2978) or (EC042_1728) | -
PEPDEPHOS-RXN: pyruvate kinase I | H+ + phosphoenolpyruvate + ADP => pyruvate + ATP | cytosol | - | (EC042_1843) or (EC042_2021) | -
PYRUVDEH-RXN: pyruvate dehydrogenase, d | pyruvate + CoA + NAD+ => acetyl-CoA + CO2 + NADH | cytosol | - | (EC042_0114) or (EC042_0113) | -
3PGAREARR-RXN: phosphoglycero mutase III, cofactor-independent | 2-phospho-D-glycerate <=> 3-phospho-D-glycerate | cytosol | - | (EC042_3922) or (EC042_0775) | -